One subsystem of Lactobacillus ginsenosidimutans strain EMML 3041 (Tjmoutinho/Lactobacillus), a genome-scale metabolic model of Companilactobacillus ginsenosidimutans: 38 reactions and 33 genes.
The model file names no subsystems; reactions are grouped by the subsystem or pathway that their identifiers have in BiGG, VMH, KEGG or MetaCyc, so a group may be only a fragment of its pathway.

1. IMP:diphosphate phospho-D-ribosyltransferase, EC 2.4.2.8
   PRPP + HYXN → PPi + H+ + IMP  (cytosol)
   Genes: 1007676_._4_._peg_._1102

2. IMP:L-aspartate ligase (GDP-forming), EC 6.3.4.4
   GTP + L-Aspartate + IMP → Phosphate + GDP + 2 H+ + Adenylosuccinate  (cytosol)
   Genes: 1007676_._4_._peg_._1807

3. N6-(1,2-dicarboxyethyl)AMP AMP-lyase (fumarate-forming), EC 4.3.2.2
   Adenylosuccinate ⇌ AMP + Fumarate  (cytosol)
   Genes: 1007676_._4_._peg_._2313 or 1007676_._4_._peg_._2313

4. 1-(5'-Phosphoribosyl)-5-amino-4-(N-succinocarboxamide)-imidazole AMP-lyase, EC 4.3.2.2
   SAICAR ⇌ H+ + Fumarate + AICAR  (cytosol)
   Genes: 1007676_._4_._peg_._2313 or 1007676_._4_._peg_._2313

5. 10-Formyltetrahydrofolate:5'-phosphoribosyl-5-amino-4-imidazolecarboxamide formyltransferase, EC 2.1.2.3
   10-Formyltetrahydrofolate + AICAR ⇌ Tetrahydrofolate + FAICAR  (cytosol)
   Genes: 1007676_._4_._peg_._680 and 1007676_._4_._peg_._680

6. 10-Formyltetrahydrofolate:5'-phosphoribosylglycinamide formyltransferase, EC 2.1.2.2
   10-Formyltetrahydrofolate + GAR ⇌ H+ + Tetrahydrofolate + N-Formyl-GAR  (cytosol)
   Genes: 1007676_._4_._peg_._681 or 1007676_._4_._peg_._681

7. 5'-Phosphoribosylformylglycinamide:L-glutamine amido-ligase (ADP-forming), EC 6.3.5.3
   H2O + ATP + L-Glutamine + N-Formyl-GAR → ADP + Phosphate + L-Glutamate + H+ + 5'-Phosphoribosylformylglycinamidine  (cytosol)
   Genes: 1007676_._4_._peg_._684 and 1007676_._4_._peg_._685 and 1007676_._4_._peg_._686

8. 2-(Formamido)-N1-(5-phosphoribosyl)acetamidine cyclo-ligase (ADP-forming), EC 6.3.3.1
   ATP + 5'-Phosphoribosylformylglycinamidine ⇌ ADP + Phosphate + H+ + AIR  (cytosol)
   Genes: 1007676_._4_._peg_._682 or 1007676_._4_._peg_._682

9. IMP 1,2-hydrolase (decyclizing), EC 2.1.2.3, 3.5.4.10
   H2O + IMP ⇌ FAICAR  (cytosol)
   Genes: 1007676_._4_._peg_._680 and 1007676_._4_._peg_._680

10. IMP:NAD+ oxidoreductase, EC 1.1.1.205
   H2O + NAD + IMP ⇌ NADH + H+ + XMP  (cytosol)
   Genes: 1007676_._4_._peg_._1977

11. Xanthosine-5'-phosphate:ammonia ligase (AMP-forming), EC 6.3.4.1, 6.3.5.2
   ATP + NH3 + XMP → PPi + AMP + 3 H+ + GMP  (cytosol)

12. inosine-5'-phosphate:NADP+ oxidoreductase (aminating), EC 1.6.6.8, 1.7.1.7
   NADPH + 2 H+ + GMP → NADP + NH3 + IMP  (cytosol)
   Genes: 1007676_._4_._peg_._808

13. ATP:GMP phosphotransferase, EC 2.7.4.8
   ATP + H+ + GMP ⇌ ADP + GDP  (cytosol)
   Genes: 1007676_._4_._peg_._717 or 1007676_._4_._peg_._717

14. ATP phosphohydrolase (protein-secreting), EC 3.6.1.15, 3.6.1.3, 3.6.1.5
   H2O + ATP → ADP + Phosphate + H+  (cytosol)
   Genes: 1007676_._4_._peg_._1154 or 1007676_._4_._peg_._1620

15. guanosine-3',5'-bis(diphosphate) 3'-diphosphohydrolase, EC 3.1.7.2
   H2O + Guanosine 3',5'-bis(diphosphate) → PPi + GDP  (cytosol)
   Genes: 1007676_._4_._peg_._621

16. ATP:AMP phosphotransferase, EC 2.7.4.3
   ATP + AMP + H+ ⇌ 2 ADP  (cytosol)
   Genes: 1007676_._4_._peg_._1064

17. ATP:deoxyguanosine 5'-phosphotransferase, EC 2.7.1.113
   ATP + Deoxyguanosine ⇌ ADP + H+ + dGMP  (cytosol)
   Genes: (1007676_._4_._peg_._870 and 1007676_._4_._peg_._870) or 1007676_._4_._peg_._870

18. ATP:(d)GMP phosphotransferase, EC 2.7.4.12, 2.7.4.8
   ATP + H+ + dGMP ⇌ ADP + dGDP  (cytosol)
   Genes: 1007676_._4_._peg_._717 or 1007676_._4_._peg_._717

19. AMP:diphosphate phospho-D-ribosyltransferase, EC 2.4.2.7, 2.4.2.8
   PRPP + Adenine → PPi + AMP + H+  (cytosol)
   Genes: 1007676_._4_._peg_._648

20. 5-phosphoribosylamine:diphosphate phospho-alpha-D-ribosyltransferase (glutamate-amidating), EC 2.4.2.14
   H2O + L-Glutamine + PRPP → PPi + L-Glutamate + H+ + 5-Phosphoribosylamine  (cytosol)
   Genes: 1007676_._4_._peg_._683 or 1007676_._4_._peg_._2225

21. 5-Phospho-D-ribosylamine:glycine ligase (ADP-forming), EC 6.3.4.13
   ATP + Glycine + 5-Phosphoribosylamine → ADP + Phosphate + H+ + GAR  (cytosol)
   Genes: 1007676_._4_._peg_._679

22. GMP:diphosphate 5-phospho-alpha-D-ribosyltransferase, EC 2.4.2.22, 2.4.2.7, 2.4.2.8
   PRPP + Guanine → PPi + H+ + GMP  (cytosol)
   Genes: 1007676_._4_._peg_._1102

23. 1-(5-Phosphoribosyl)-5-amino-4-carboxyimidazole:L-aspartate ligase (ADP-forming), EC 6.3.2.6
   ATP + L-Aspartate + 5'-Phosphoribosyl-4-carboxy-5-aminoimidazole → ADP + Phosphate + H+ + SAICAR  (cytosol)
   Genes: 1007676_._4_._peg_._687 or 1007676_._4_._peg_._682

24. ADPribose ribophosphohydrolase, EC 3.6.1.-, 3.6.1.13, 3.6.1.21
   H2O + ADPribose → AMP + 2 H+ + ribose-5-phosphate  (cytosol)
   Genes: 1007676_._4_._peg_._394

25. ATP:deoxyadenosine 5'-phosphotransferase, EC 2.7.1.76
   ATP + Deoxyadenosine ⇌ ADP + H+ + dAMP  (cytosol)
   Genes: 1007676_._4_._peg_._870 and 1007676_._4_._peg_._870

26. ATP:dAMP phosphotransferase, EC 2.7.4.11, 2.7.4.3
   ATP + H+ + dAMP ⇌ ADP + dADP  (cytosol)
   Genes: 1007676_._4_._peg_._1064

27. 2'-Deoxyadenosine 5'-diphosphate:oxidized-thioredoxin 2'-oxidoreductase, EC 1.17.4.1
   ADP + trdrd → H2O + dADP + trdox  (cytosol)
   Genes: 1007676_._4_._peg_._1750 and 1007676_._4_._peg_._1751 and 1007676_._4_._peg_._1752

28. ATP:GTP 3'-diphosphotransferase, EC 2.7.6.5
   ATP + GTP ⇌ AMP + 2 H+ + Guanosine 5'-triphosphate,3'-diphosphate  (cytosol)
   Genes: 1007676_._4_._peg_._621 or (1007676_._4_._peg_._1296 or 1007676_._4_._peg_._2426)

29. ATP:adenosine 5'-phosphotransferase, EC 2.7.1.20, 2.7.1.74
   ATP + Adenosine ⇌ ADP + AMP + H+  (cytosol)
   Genes: 1007676_._4_._peg_._775

30. 2'-Deoxyguanosine 5'-diphosphate:oxidized-thioredoxin 2'-oxidoreductase, EC 1.17.4.1
   GDP + trdrd → H2O + dGDP + trdox  (cytosol)
   Genes: 1007676_._4_._peg_._1750 and 1007676_._4_._peg_._1751 and 1007676_._4_._peg_._1752

31. 5-Hydroxyisourate amidohydrolase, EC 3.5.2.17
   H2O + 5-Hydroxyisourate → H+ + 5-Hydroxy-2-oxo-4-ureido-2,5-dihydro-1H-imidazole-5-carboxylate  (cytosol)
   Genes: 1007676_._4_._peg_._442

32. rxn04457
   5-Hydroxy-2-oxo-4-ureido-2,5-dihydro-1H-imidazole-5-carboxylate → CO2 + (R)-Allantoin  (cytosol)

33. Guanine aminohydrolase, EC 3.5.4.3
   H2O + H+ + Guanine → NH3 + XAN  (cytosol)
   Genes: 1007676_._4_._peg_._110

34. XMP:pyrophosphate phosphoribosyltransferase, EC 2.4.2.22, 2.4.2.8
   PRPP + XAN → PPi + H+ + XMP  (cytosol)
   Genes: 1007676_._4_._peg_._1102 or 1007676_._4_._peg_._2311

35. rxn01543, EC 3.5.2.-
   H2O + XAN ⇌ H+ + 5-Ureido-4-imidazole carboxylate  (cytosol)
   Genes: 1007676_._4_._peg_._1337

36. Deoxyadenosine aminohydrolase, EC 3.5.4.4
   H2O + H+ + Deoxyadenosine → NH3 + Deoxyinosine  (cytosol)
   Genes: 1007676_._4_._peg_._110

37. Adenosine aminohydrolase, EC 3.5.4.4
   H2O + H+ + Adenosine → NH3 + Inosine  (cytosol)
   Genes: 1007676_._4_._peg_._110

38. rxn02827, EC 3.5.2.-
   Formiminoglycine ⇌ H2O + H+ + Imidazolone  (cytosol)
   Genes: 1007676_._4_._peg_._1337

Genes: 1007676_._4_._peg_._1102, 1007676_._4_._peg_._1154, 1007676_._4_._peg_._1620, 1007676_._4_._peg_._2313, 1007676_._4_._peg_._621, 1007676_._4_._peg_._808, 1007676_._4_._peg_._1064, 1007676_._4_._peg_._870, 1007676_._4_._peg_._648, 1007676_._4_._peg_._683, 1007676_._4_._peg_._2225, 1007676_._4_._peg_._1807, 1007676_._4_._peg_._717, 1007676_._4_._peg_._687, 1007676_._4_._peg_._682, 1007676_._4_._peg_._2311, 1007676_._4_._peg_._680, 1007676_._4_._peg_._394, 1007676_._4_._peg_._1337, 1007676_._4_._peg_._679, 1007676_._4_._peg_._1750, 1007676_._4_._peg_._1751, 1007676_._4_._peg_._1752, 1007676_._4_._peg_._1296, 1007676_._4_._peg_._2426, 1007676_._4_._peg_._1977, 1007676_._4_._peg_._684, 1007676_._4_._peg_._685, 1007676_._4_._peg_._686, 1007676_._4_._peg_._775, 1007676_._4_._peg_._442, 1007676_._4_._peg_._110, 1007676_._4_._peg_._681

Subsystem: Purine metabolism